One subsystem of Duarte2004 - Genome-scale metabolic network of Saccharomyces cerevisiae (iND750) (BioModels MODEL1507180019), a genome-scale metabolic model of Saccharomyces cerevisiae: 308 reactions and 160 genes (part 2 of 2).

152. fatty-acyl-ACP mitochondrial transport
   Octadecynoyl-ACP (n-C18:2ACP) [mitochondria] → Octadecynoyl-ACP (n-C18:2ACP) [cytosol]

153. fatty acyl-CoA peroxisomal transport via ABC system
   ATP [peroxisome] + H2O [peroxisome] + Octadecynoyl-CoA (n-C18:2CoA) [cytosol] → ADP [peroxisome] + H+ [peroxisome] + Octadecynoyl-CoA (n-C18:2CoA) [peroxisome] + Phosphate [peroxisome]
   Genes: PXA2 and PXA1

154. fatty acid peroxisomal transport
   tetracosanoate (n-C24:0) [cytosol] → tetracosanoate (n-C24:0) [peroxisome]
   Genes: FAT1

155. fatty acid peroxisomal transport
   hexacosanoate (n-C26:0) [cytosol] → hexacosanoate (n-C26:0) [peroxisome]
   Genes: FAT1

156. fatty acid peroxisomal transport
   octanoate (n-C8:0) [cytosol] → octanoate (n-C8:0) [peroxisome]

157. FAD/FMN antiport
   FAD [cytosol] + FMN [mitochondria] → FAD [mitochondria] + FMN [cytosol]
   Genes: FLX1

158. formate transport via diffusion
   Formate [extraorganism] ⇌ Formate [cytosol]

159. formate  dehydrogenase, cytosolic/mitochondrial, EC 1.2.2.1
   Formate [cytosol] + H+ [cytosol] + Ubiquinone-6 [mitochondria] → CO2 [cytosol] + Ubiquinol-6 [mitochondria]

160. formate mitochondrial transport
   Formate [mitochondria] → Formate [cytosol]

161. D-fructose transport in via proton symport
   D-Fructose [extraorganism] + H+ [extraorganism] → D-Fructose [cytosol] + H+ [cytosol]
   Genes: HXT16 or HXT5 or HXT11 or HXT17 or HXT3 or HXT6 or HXT10 or HXT9 or HXT8 or HXT2 or HXT1 or HXT13 or HXT7 or HXT4 or HXT15

162. glucose 6-phosphate endoplasmic reticular transport via diffusion
   D-Glucose 6-phosphate [cytosol] ⇌ D-Glucose 6-phosphate [endoplasmicReticulum]

163. D-galactose transport in via proton symport
   D-Galactose [extraorganism] + H+ [extraorganism] → D-Galactose [cytosol] + H+ [cytosol]
   Genes: STL1 or HXT14 or GAL2 or HXT11 or HXT10 or HXT9

164. D-glucosamine 6-phosphate reversible uniport
   D-Glucosamine 6-phosphate [extraorganism] ⇌ D-Glucosamine 6-phosphate [cytosol]

165. Glycoaldehydye reversible transport
   Glycolaldehyde [extraorganism] ⇌ Glycolaldehyde [cytosol]

166. glycoaldehyde mitochondrial transport
   Glycolaldehyde [cytosol] ⇌ Glycolaldehyde [mitochondria]

167. GDP Golgi transport via proton anitport
   GDP [GolgiApparatus] + H+ [cytosol] ⇌ GDP [cytosol] + H+ [GolgiApparatus]

168. GDP nuclear transport
   GDP [cytosol] ⇌ GDP [nucleus]

169. glucose transport (uniport)
   D-Glucose [extraorganism] → D-Glucose [cytosol]
   Genes: HXT2 or HXT15 or HXT9 or GAL2 or HXT4 or HXT8 or HXT5 or HXT13 or HXT11 or HXT10 or HXT3 or HXT6 or HXT7 or HXT16 or STL1 or HXT17 or HXT1

170. glucose transport, vacuolar
   D-Glucose [cytosol] ⇌ D-Glucose [vacuole]

171. L-glutamine reversible transport via proton symport
   L-Glutamine [extraorganism] + H+ [extraorganism] ⇌ L-Glutamine [cytosol] + H+ [cytosol]
   Genes: GNP1 or AGP1 or GAP1 or DIP5

172. glutamine nuclear transport via proton symport
   L-Glutamine [cytosol] + H+ [cytosol] ⇌ L-Glutamine [nucleus] + H+ [nucleus]

173. glyoxylate transport, peroxisomal
   Glyoxylate [cytosol] ⇌ Glyoxylate [peroxisome]

174. glycerol-3-phosphate shuttle
   Glycerol 3-phosphate [cytosol] → Glycerol 3-phosphate [mitochondria]

175. glycerol transport via channel
   Glycerol [cytosol] ⇌ Glycerol [extraorganism]
   Genes: FPS1

176. glycine reversible transport via proton symport
   Glycine [extraorganism] + H+ [extraorganism] ⇌ Glycine [cytosol] + H+ [cytosol]
   Genes: DIP5 or GAP1 or PUT4 or TAT2

177. glycine mitochondrial transport via proton symport
   Glycine [cytosol] + H+ [cytosol] ⇌ Glycine [mitochondria] + H+ [mitochondria]

178. guanosine transport in via proton symport
   Guanosine [extraorganism] + H+ [extraorganism] → Guanosine [cytosol] + H+ [cytosol]

179. guanosine mitochondrial transport via proton symport
   Guanosine [cytosol] + H+ [cytosol] ⇌ Guanosine [mitochondria] + H+ [mitochondria]

180. oxidized glutathione irreversible uniport
   Oxidized glutathione [extraorganism] → Oxidized glutathione [cytosol]

181. guanine reversible transport via proton symport
   Guanine [extraorganism] + H+ [extraorganism] ⇌ Guanine [cytosol] + H+ [cytosol]
   Genes: TPN1 or FCY2 or FCY21 or YER060W-A

182. guanine mitochondrial transport via diffusion
   Guanine [cytosol] ⇌ Guanine [mitochondria]

183. H2O transport via diffusion
   H2O [extraorganism] ⇌ H2O [cytosol]

184. H2O endoplasmic reticulum transport
   H2O [cytosol] ⇌ H2O [endoplasmicReticulum]

185. H2O transport, mitochondrial
   H2O [cytosol] ⇌ H2O [mitochondria]

186. H2O transport, nuclear
   H2O [nucleus] ⇌ H2O [cytosol]

187. H2O transport, peroxisomal
   H2O [cytosol] ⇌ H2O [peroxisome]

188. H2O transport, vacuolar
   H2O [cytosol] ⇌ H2O [vacuole]

189. Homocysteine peroxisomal transport via proton symport
   H+ [cytosol] + L-Homocysteine [cytosol] ⇌ H+ [peroxisome] + L-Homocysteine [peroxisome]

190. Hexadecanoate (n-C16:0) transport in via uniport
   Hexadecanoate (n-C16:0) [extraorganism] → Hexadecanoate (n-C16:0) [cytosol]

191. fatty acid peroxisomal transport
   Hexadecanoate (n-C16:0) [cytosol] → Hexadecanoate (n-C16:0) [peroxisome]

192. hexadecenoate (n-C16:1) transport in via uniport
   Hexadecenoate (n-C16:1) [extraorganism] → Hexadecenoate (n-C16:1) [cytosol]

193. fatty acid peroxisomal transport
   Hexadecenoate (n-C16:1) [cytosol] → Hexadecenoate (n-C16:1) [peroxisome]

194. histidine mitochondrial transport via proton symport
   H+ [mitochondria] + L-Histidine [mitochondria] ⇌ H+ [cytosol] + L-Histidine [cytosol]

195. L-histidine reversible transport via proton symport
   H+ [extraorganism] + L-Histidine [extraorganism] ⇌ H+ [cytosol] + L-Histidine [cytosol]
   Genes: AGP1 or GAP1 or HIP1 or TAT1

196. Hydroxymethylglutaryl-CoA reversible mitochondrial transport
   Hydroxymethylglutaryl-CoA [cytosol] ⇌ Hydroxymethylglutaryl-CoA [mitochondria]

197. hypoxanthine reversible transport via proton symport
   H+ [extraorganism] + Hypoxanthine [extraorganism] ⇌ H+ [cytosol] + Hypoxanthine [cytosol]

198. indole-3-acetaldehyde mitochondrial transport via diffusion
   Indole-3-acetaldehyde [cytosol] ⇌ Indole-3-acetaldehyde [mitochondria]

199. L-isoleucine reversible transport via proton symport
   H+ [extraorganism] + L-Isoleucine [extraorganism] ⇌ H+ [cytosol] + L-Isoleucine [cytosol]
   Genes: AGP1 or GAP1 or TAT1 or BAP2 or BAP3

200. indole-3-acetate mitochondrial transport via diffusion
   Indole-3-acetate [cytosol] ⇌ Indole-3-acetate [mitochondria]

201. inositol transport in via proton symport
   H+ [extraorganism] + myo-Inositol [extraorganism] → H+ [cytosol] + myo-Inositol [cytosol]
   Genes: ITR1 or ITR2

202. inosine transport in via proton symport
   H+ [extraorganism] + Inosine [extraorganism] → H+ [cytosol] + Inosine [cytosol]

203. potassium reversible transport  via proton symport
   H+ [extraorganism] + potassium [extraorganism] ⇌ H+ [cytosol] + potassium [cytosol]

204. L-leucine reversible transport via proton symport
   H+ [extraorganism] + L-Leucine [extraorganism] ⇌ H+ [cytosol] + L-Leucine [cytosol]
   Genes: BAP3 or GNP1 or TAT1 or BAP2 or AGP1 or GAP1

205. L-lysine reversible transport via proton symport
   H+ [extraorganism] + L-Lysine [extraorganism] ⇌ H+ [cytosol] + L-Lysine [cytosol]
   Genes: GAP1 or LYP1

206. Lysine mitochondrial transport via proton symport
   H+ [cytosol] + L-Lysine [cytosol] ⇌ H+ [mitochondria] + L-Lysine [mitochondria]

207. L-lactate reversible transport via proton symport
   H+ [extraorganism] + L-Lactate [extraorganism] ⇌ H+ [cytosol] + L-Lactate [cytosol]
   Genes: JEN1

208. maltose transport in via proton symport
   H+ [extraorganism] + Maltose [extraorganism] → H+ [cytosol] + Maltose [cytosol]
   Genes: MAL31 or MPH2 or MPH3 or MAL11

209. mannan endoplasmic reticulum transport via diffusion
   Mannan [cytosol] ⇌ Mannan [endoplasmicReticulum]

210. D-mannose transport in via proton symport
   H+ [extraorganism] + D-Mannose [extraorganism] → H+ [cytosol] + D-Mannose [cytosol]
   Genes: HXT16 or HXT5 or HXT11 or HXT17 or HXT3 or HXT6 or HXT10 or HXT9 or HXT8 or HXT2 or HXT1 or HXT13 or HXT7 or HXT4 or HXT15

211. melibiose transport in via symport
   H+ [extraorganism] + Melibiose [extraorganism] → H+ [cytosol] + Melibiose [cytosol]

212. methionine mitochondrial transport via proton symport
   H+ [mitochondria] + L-Methionine [mitochondria] ⇌ H+ [cytosol] + L-Methionine [cytosol]

213. L-methionine reversible transport via proton symport
   H+ [extraorganism] + L-Methionine [extraorganism] ⇌ H+ [cytosol] + L-Methionine [cytosol]
   Genes: BAP3 or GAP1 or AGP1 or MUP1 or MUP3 or BAP2 or GNP1

214. 5,10-Methylenetetrahydrofolate transport, diffusion, mitochondrial
   5,10-Methylenetetrahydrofolate [cytosol] ⇌ 5,10-Methylenetetrahydrofolate [mitochondria]

215. S-methylmethionine permease
   H+ [extraorganism] + S-Methyl-L-methionine [extraorganism] → H+ [cytosol] + S-Methyl-L-methionine [cytosol]
   Genes: MMP1

216. NADH dehydrogenase, cytosolic/mitochondrial, EC 1.6.99.3
   H+ [cytosol] + NADH [cytosol] + Ubiquinone-6 [mitochondria] → NAD+ [cytosol] + Ubiquinol-6 [mitochondria]
   Genes: NDE1 or NDE2

217. sodium proton antiporter (H:NA is 1:1)
   H+ [extraorganism] + Sodium [cytosol] ⇌ H+ [cytosol] + Sodium [extraorganism]
   Genes: NHA1

218. ammonia reversible transport
   Ammonium [extraorganism] ⇌ Ammonium [cytosol]
   Genes: MEP2 or MEP3 or MEP1

219. NH3 mitochondrial transport
   Ammonium [cytosol] ⇌ Ammonium [mitochondria]

220. ammonia peroxisomal transport
   Ammonium [cytosol] ⇌ Ammonium [peroxisome]

221. nmntp
   H+ [extraorganism] + NMN [extraorganism] → H+ [cytosol] + NMN [cytosol]

222. NMN mitochondrial transport via proton symport
   H+ [cytosol] + NMN [cytosol] ⇌ H+ [mitochondria] + NMN [mitochondria]

223. NMN peroxisomal transport via proton symport
   H+ [cytosol] + NMN [cytosol] ⇌ H+ [peroxisome] + NMN [peroxisome]

224. o2 transport (diffusion)
   O2 [extraorganism] ⇌ O2 [cytosol]

225. O2  transport, endoplasmic reticulum
   O2 [cytosol] ⇌ O2 [endoplasmicReticulum]

226. O2 transport (diffusion)
   O2 [cytosol] ⇌ O2 [mitochondria]

227. oxaloacetate transport, mitochondrial
   H+ [cytosol] + Oxaloacetate [cytosol] ⇌ H+ [mitochondria] + Oxaloacetate [mitochondria]
   Genes: OAC1

228. Octadecanoate (n-C18:0) transport in via uniport
   octadecanoate (n-C18:0) [extraorganism] → octadecanoate (n-C18:0) [cytosol]

229. Octadecenoate (n-C18:1) transport in via uniport
   octadecenoate (n-C18:1) [extraorganism] → octadecenoate (n-C18:1) [cytosol]

230. Octadecynoate (n-C18:2) transport in via uniport
   octadecadienoate (n-C18:2) [extraorganism] → octadecadienoate (n-C18:2) [cytosol]

231. all-trans-Octaprenyl diphosphate
   all-trans-Octaprenyl diphosphate (5 repeating units) [cytosol] ⇌ all-trans-Octaprenyl diphosphate (5 repeating units) [mitochondria]

232. orntithine reversible transport in via proton symport
   H+ [extraorganism] + Ornithine [extraorganism] ⇌ H+ [cytosol] + Ornithine [cytosol]
   Genes: GAP1 or CAN1

233. ornithine mitochondrial transport via proton antiport
   H+ [cytosol] + Ornithine [mitochondria] ⇌ H+ [mitochondria] + Ornithine [cytosol]
   Genes: ORT1

234. panthetheine 4'-phosphate reversible mitochondrial transport
   Pantetheine 4'-phosphate [cytosol] ⇌ Pantetheine 4'-phosphate [mitochondria]

235. pantothenate mitochondrial transport
   (R)-Pantoate [cytosol] ⇌ (R)-Pantoate [mitochondria]

236. PAP reversible uniport
   Adenosine 3',5'-bisphosphate [extraorganism] ⇌ Adenosine 3',5'-bisphosphate [cytosol]

237. Adenosine 3',5'-bisphosphate mitochondrial transport
   Adenosine 3',5'-bisphosphate [cytosol] ⇌ Adenosine 3',5'-bisphosphate [mitochondria]

238. phosphatidate reversible transport, mitochondrial, yeast-specific
   Phosphatidate, yeast-specific [cytosol] ⇌ Phosphatidate, yeast-specific [mitochondria]

239. peptide transport in via proton symport
   H+ [extraorganism] + peptide [extraorganism] → H+ [cytosol] + peptide [cytosol]
   Genes: PTR2

240. phosphatidylethanolamine Golgi transport, yeast-specific
   phosphatidylethanolamine, yeast-specific [cytosol] ⇌ phosphatidylethanolamine, yeast-specific [GolgiApparatus]

241. phosphatidylethanolamine mitochondrial transport, yeast-specific
   phosphatidylethanolamine, yeast-specific [cytosol] ⇌ phosphatidylethanolamine, yeast-specific [mitochondria]

242. phosphatidylethanolamine vacuolar transport, yeast-specific
   phosphatidylethanolamine, yeast-specific [cytosol] ⇌ phosphatidylethanolamine, yeast-specific [vacuole]

243. Phenylalanine mitochondrial transport via proton symport
   H+ [mitochondria] + L-Phenylalanine [mitochondria] ⇌ H+ [cytosol] + L-Phenylalanine [cytosol]

244. L-phenylalanine reversible transport via proton symport
   H+ [extraorganism] + L-Phenylalanine [extraorganism] ⇌ H+ [cytosol] + L-Phenylalanine [cytosol]
   Genes: AGP1 or GAP1 or BAP3 or TAT2 or BAP2

245. phosphate transporter, mitochondrial
   H+ [cytosol] + Phosphate [cytosol] ⇌ H+ [mitochondria] + Phosphate [mitochondria]
   Genes: MIR1

246. phosphate nuclear transport via proton symport
   H+ [cytosol] + Phosphate [cytosol] ⇌ H+ [nucleus] + Phosphate [nucleus]

247. phosphate peroxisomal transport via proton symport
   H+ [cytosol] + Phosphate [cytosol] ⇌ H+ [peroxisome] + Phosphate [peroxisome]

248. phosphate reversible transport via symport
   H+ [extraorganism] + Phosphate [extraorganism] ⇌ H+ [cytosol] + Phosphate [cytosol]
   Genes: GIT1 or PHO87 or PHO89 or PHO84 or PHO91 or PHO90

249. phosphate vacuolar transport via proton symport
   H+ [cytosol] + Phosphate [cytosol] ⇌ H+ [vacuole] + Phosphate [vacuole]

250. Pantothenate reversible transport via proton symport
   H+ [extraorganism] + (R)-Pantothenate [extraorganism] ⇌ H+ [cytosol] + (R)-Pantothenate [cytosol]
   Genes: FEN2

251. protoporphyrinogen IX mitochondrial transport
   Protoporphyrinogen IX [cytosol] ⇌ Protoporphyrinogen IX [mitochondria]

252. L-proline reversible transport via proton symport
   H+ [extraorganism] + L-Proline [extraorganism] ⇌ H+ [cytosol] + L-Proline [cytosol]
   Genes: PUT4 or GAP1

253. L-proline transport, mitochondrial
   L-Proline [cytosol] ⇌ L-Proline [mitochondria]

254. PRPP reversible transport, mitochondrial
   5-Phospho-alpha-D-ribose 1-diphosphate [cytosol] ⇌ 5-Phospho-alpha-D-ribose 1-diphosphate [mitochondria]

255. phosphatidylserine Golgi transport, yeast-specific
   phosphatidylserine, yeast-specific [cytosol] ⇌ phosphatidylserine, yeast-specific [GolgiApparatus]

256. phosphatidylserine mitochondrial  transport, yeast-specific
   phosphatidylserine, yeast-specific [cytosol] ⇌ phosphatidylserine, yeast-specific [mitochondria]

257. phosphatidylserine vacuolar transport, yeast-specific
   phosphatidylserine, yeast-specific [cytosol] ⇌ phosphatidylserine, yeast-specific [vacuole]

258. phosphatidyl-1D-myo-insoitol nuclear transport, yeast-specific
   phosphatidyl-1D-myo-inositol, yeast-specific [cytosol] ⇌ phosphatidyl-1D-myo-inositol, yeast-specific [nucleus]

259. phosphatidyl-1D-myo-4-inositol nuclear transport, yeast-specific
   phosphatidyl-1D-myo-4-inositol, yeast specific [cytosol] ⇌ phosphatidyl-1D-myo-4-inositol, yeast specific [nucleus]

260. putrescine transport in via proton symport
   H+ [extraorganism] + Putrescine [extraorganism] → H+ [cytosol] + Putrescine [cytosol]

261. pyruvate transport in via proton symport
   H+ [extraorganism] + Pyruvate [extraorganism] → H+ [cytosol] + Pyruvate [cytosol]
   Genes: JEN1

262. pyruvate mitochondrial transport via proton symport
   H+ [cytosol] + Pyruvate [cytosol] ⇌ H+ [mitochondria] + Pyruvate [mitochondria]

263. pyruvate peroxisomal transport via proton symport
   H+ [cytosol] + Pyruvate [cytosol] ⇌ H+ [peroxisome] + Pyruvate [peroxisome]

264. Quinolinate reversible mitochondrial transport
   Quinolinate [cytosol] ⇌ Quinolinate [mitochondria]

265. riboflavin transport in via proton symport
   H+ [extraorganism] + Riboflavin [extraorganism] → H+ [cytosol] + Riboflavin [cytosol]

266. Riboflavin reversible mitochondrial transport
   Riboflavin [cytosol] ⇌ Riboflavin [mitochondria]

267. ribose transport in via proton symporter
   H+ [extraorganism] + D-Ribose [extraorganism] → H+ [cytosol] + D-Ribose [cytosol]

268. D-sorbitol transport via passive diffusion
   D-Sorbitol [extraorganism] ⇌ D-Sorbitol [cytosol]

269. L-sorbitol transport via passive diffusion
   L-Sorbitol [extraorganism] ⇌ L-Sorbitol [cytosol]

270. L-serine reversible transport via proton symport
   H+ [extraorganism] + L-Serine [extraorganism] ⇌ H+ [cytosol] + L-Serine [cytosol]
   Genes: AGP1 or AGP3 or DIP5 or GNP1 or GAP1

271. serine mitochondrial transport via proton symport
   H+ [cytosol] + L-Serine [cytosol] ⇌ H+ [mitochondria] + L-Serine [mitochondria]

272. sulfate irreversible uniport
   Sulfate [extraorganism] → Sulfate [cytosol]
   Genes: SUL1 or SUL2 or VSB1

273. spermidine transport in via proton symport
   H+ [extraorganism] + Spermidine [extraorganism] → H+ [cytosol] + Spermidine [cytosol]

274. deoxyhypusine synthase, cytosolic/mitochondrial
   H2O [cytosol] + Ubiquinone-6 [mitochondria] + Spermidine [cytosol] → 1,3-Diaminopropane [cytosol] + 4-Aminobutanal [cytosol] + Ubiquinol-6 [mitochondria]
   Genes: DYS1

275. 4-aminobutanal mitochondrial transport via diffusion
   4-Aminobutanal [cytosol] ⇌ 4-Aminobutanal [mitochondria]

276. spermine irreversible uniport
   Spermine [extraorganism] → Spermine [cytosol]

277. Squalene-2,3-epoxide endoplamic reticular transport
   (S)-Squalene-2,3-epoxide [endoplasmicReticulum] ⇌ (S)-Squalene-2,3-epoxide [cytosol]

278. squalene endoplamic reticular transport
   Squalene [cytosol] ⇌ Squalene [endoplasmicReticulum]

279. L-sorbose reversible transport
   L-Sorbose [extraorganism] ⇌ L-Sorbose [cytosol]

280. sucrose transport in via proton symport
   H+ [extraorganism] + Sucrose [extraorganism] → H+ [cytosol] + Sucrose [cytosol]

281. 5,6,7,8-Tetrahydrofolate transport, diffusion, mitochondrial
   5,6,7,8-Tetrahydrofolate [cytosol] ⇌ 5,6,7,8-Tetrahydrofolate [mitochondria]

282. thymidine transport in via proton symport
   H+ [extraorganism] + Thymidine [extraorganism] → H+ [cytosol] + Thymidine [cytosol]

283. Thiamine transport in via proton symport
   H+ [extraorganism] + Thiamin [extraorganism] → H+ [cytosol] + Thiamin [cytosol]
   Genes: THI7 or THI72 or NRT1

284. L-threonine reversible transport via proton symport
   H+ [extraorganism] + L-Threonine [extraorganism] ⇌ H+ [cytosol] + L-Threonine [cytosol]
   Genes: AGP1 or TAT1 or GAP1 or GNP1

285. threonine mitochondrial transport via proton symport
   H+ [cytosol] + L-Threonine [cytosol] ⇌ H+ [mitochondria] + L-Threonine [mitochondria]

286. thymine reversible transport via proton antiport
   H+ [extraorganism] + Thymine [cytosol] ⇌ H+ [cytosol] + Thymine [extraorganism]

287. trehalose transport in via proton symporter
   H+ [extraorganism] + Trehalose [extraorganism] → H+ [cytosol] + Trehalose [cytosol]

288. trehalose vacuolar transport via proton symport
   H+ [cytosol] + Trehalose [cytosol] ⇌ H+ [vacuole] + Trehalose [vacuole]

289. L-tryptophan reversible transport via proton symport
   H+ [extraorganism] + L-Tryptophan [extraorganism] ⇌ H+ [cytosol] + L-Tryptophan [cytosol]
   Genes: TAT2 or GAP1 or TAT1 or BAP2 or BAP3

290. tryptophan mitochondrial transport via proton symport
   H+ [cytosol] + L-Tryptophan [cytosol] ⇌ H+ [mitochondria] + L-Tryptophan [mitochondria]

291. Tetradecanoate (n-C14:0) transport in via uniport
   tetradecanoate (n-C14:0) [extraorganism] → tetradecanoate (n-C14:0) [cytosol]

292. fatty acid peroxisomal transport
   tetradecanoate (n-C14:0) [cytosol] → tetradecanoate (n-C14:0) [peroxisome]

293. L-tyrosine reversible transport via proton symport
   H+ [extraorganism] + L-Tyrosine [extraorganism] ⇌ H+ [cytosol] + L-Tyrosine [cytosol]
   Genes: BAP2 or BAP3 or TAT1 or TAT2 or AGP1 or GAP1

294. tyrosine mitochondrial transport via proton symport
   H+ [cytosol] + L-Tyrosine [cytosol] ⇌ H+ [mitochondria] + L-Tyrosine [mitochondria]

295. tyrosine peroxisomal transport via proton symport
   H+ [cytosol] + L-Tyrosine [cytosol] ⇌ H+ [peroxisome] + L-Tyrosine [peroxisome]

296. UMP nuclear transport
   UMP [cytosol] ⇌ UMP [nucleus]

297. uracil transport in via proton symport
   H+ [extraorganism] + Uracil [extraorganism] → H+ [cytosol] + Uracil [cytosol]
   Genes: FUR4

298. urea reversible transport via proton symport (2 H+)
   2 H+ [extraorganism] + Urea [extraorganism] ⇌ 2 H+ [cytosol] + Urea [cytosol]
   Genes: DUR3

299. uridine transport in via proton symport
   H+ [extraorganism] + Uridine [extraorganism] → H+ [cytosol] + Uridine [cytosol]
   Genes: FUI1

300. L-valine reversible transport via proton symport
   H+ [extraorganism] + L-Valine [extraorganism] ⇌ H+ [cytosol] + L-Valine [cytosol]
   Genes: BAP3 or AGP1 or GAP1 or TAT1 or BAP2

301. Valine reversible mitochondrial transport via proton symport
   H+ [cytosol] + L-Valine [cytosol] ⇌ H+ [mitochondria] + L-Valine [mitochondria]

302. xanthine reversible transport
   Xanthine [extraorganism] ⇌ Xanthine [cytosol]

303. xanthosine transport in via proton symport
   H+ [extraorganism] + Xanthosine [extraorganism] → H+ [cytosol] + Xanthosine [cytosol]

304. Xylitol transport via passive diffusion
   Xylitol [extraorganism] ⇌ Xylitol [cytosol]

305. D-xylose reversible transport
   D-Xylose [extraorganism] ⇌ D-Xylose [cytosol]

306. zymosterol reversible transport
   zymosterol [extraorganism] ⇌ zymosterol [cytosol]
   Genes: AUS1

307. cytochrome c oxidase, mitochondrial
   4 Ferrocytochrome c [mitochondria] + 6 H+ [mitochondria] + O2 [mitochondria] → 4 Ferricytochrome c [mitochondria] + 2 H2O [mitochondria] + 6 H+ [cytosol]
   Genes: (COX13 and COX9 and COX3 and COX12 and COX4 and COX2 and COX1 and COX7 and COX5A and COX6 and COX8) or (COX13 and COX9 and COX3 and COX12 and COX4 and COX2 and COX1 and COX7 and COX6 and COX5B and COX8)

308. ubiquinol-6 cytochrome c reductase
   2 Ferricytochrome c [mitochondria] + 1.5 H+ [mitochondria] + Ubiquinol-6 [mitochondria] → 2 Ferrocytochrome c [mitochondria] + 1.5 H+ [cytosol] + Ubiquinone-6 [mitochondria]
   Genes: YHR001W-A and QCR8 and QCR9 and COR1 and QCR6 and RIP1 and COB and QCR7 and CYT1 and QCR2

Subsystem: Transport reactions